# De Novo Triacylglycerol Biosynthesis TG(18:1(11Z)/14:1(9Z)/22:5(7Z,10Z,13Z,16Z,19Z)) (SMP0154808)

Organism: Bos taurus
Category: Metabolite Pathway / Metabolic
Propagated by homology from SMP0021796

## Description
A triglyceride (TG, triacylglycerol, TAG, or triacylglyceride) is an ester derived from glycerol and three fatty acids. Triglycerides are the main constituents of body fat in humans and other animals, as well as vegetable fat. They are also present in the blood to enable the bidirectional transference of adipose fat and blood glucose from the liver, and are a major component of human skin oils. (Wikipedia) De novo biosynthesis of triglycerides is also known as the phosphatidic acid pathway, and it is mainly associated with the liver and adipose tissue. All membrane-localized enzymes are coloured dark green in the image. First, dihydroxyacetone phosphate (or glycerone phosphate) from glycolysis is used by the cytosolic enzyme glycerol-3-phosphate dehydrogenase [NAD(+)] to synthesize sn-glycerol 3-phosphate. Second, the mitochondrial outer membrane enzyme glycerol-3-phosphate acyltransferase esterifies an acyl-group to the sn-1 position of sn-glycerol 3-phosphate to form 1-acyl-sn-glycerol 3-phosphate (lysophosphatidic acid or LPA). The next three steps are localized to the endoplasmic reticulum membrane. The enzyme 1-acyl-sn-glycerol-3-phosphate acyltransferase converts LPA into phosphatidic acid (1,2-diacyl-sn-glycerol 3-phosphate) by esterifying an acyl-group to the sn-2 position of the glycerol backbone. Next, magnesium-dependent phosphatidate phosphatase catalyzes the conversion of phosphatidic acid into diacylglycerol. Last, the enzyme diacylglycerol O-acyltransferase synthesizes triacylglycerol from diacylglycerol and a fatty acyl-CoA.

## Reactions among these elements
1. Dihydroxyacetone phosphate + NADH => Glycerol 3-phosphate + NAD; enzyme: Glycerol-3-phosphate dehydrogenase [NAD(+)], cytoplasmic (GPD1)
2. cis-Vaccenoyl-CoA + Glycerol 3-phosphate => Coenzyme A + LysoPA(18:1(11Z)/0:0); enzyme: Glycerol-3-phosphate acyltransferase (GNPAT), glycerol-3-phosphate acyltransferase
3. LysoPA(18:1(11Z)/0:0) + Myristoleoyl-CoA => Coenzyme A + PA(18:1(11Z)/14:1(9Z)); enzyme: 1-Acyl-sn-glycerol-3-phosphate acyltransferase
4. PA(18:1(11Z)/14:1(9Z)) + Water => DG(18:1(11Z)/14:1(9Z)/0:0) + Phosphate; enzyme: Phosphatidate phosphatase
5. DG(18:1(11Z)/14:1(9Z)/0:0) + Clupanodonoyl-CoA => TG(18:1(11Z)/14:1(9Z)/22:5(7Z,10Z,13Z,16Z,19Z)) + Coenzyme A; enzyme: Diacylglycerol O-acyltransferase

## Proteins
Glycerol-3-phosphate dehydrogenase [NAD(+)], cytoplasmic (GPD1, Q5EA88)

## Metabolites
cis-Vaccenoyl-CoA; Clupanodonoyl-CoA; Coenzyme A; DG(18:1(11Z)/14:1(9Z)/0:0); Dihydroxyacetone phosphate; Glycerol 3-phosphate; Hydrogen Ion; LysoPA(18:1(11Z)/0:0); Myristoleoyl-CoA; NAD; NADH; PA(18:1(11Z)/14:1(9Z)); Phosphate; TG(18:1(11Z)/14:1(9Z)/22:5(7Z,10Z,13Z,16Z,19Z)); Water

## References
PMID 16305752, PMID 16276094, PMID 11860120, PMID 19393038, PMID 11827942, PMID 12077321